ABC transporters - Ralstonia solanacearum UY031
KEGG pathway rsy02010
Organism: Ralstonia solanacearum UY031 (Prokaryotes > Bacteria > Betaproteobacteria > Ralstonia)
Derived from the reference map by orthology, which does not show that the pathway is active here.
Only part of this genome's gene assignments is listed here.
Class: Environmental Information Processing > Membrane transport

[Interactions and regulation (reference wiring, genes placed by orthology)]
- Sulfate/Thiosulfate is linked to the complex of RSUY_17860 [cysA] + cysW_2 + cysT (relation type not given).
- Orthophosphate is linked to the complex of RSUY_21920 [pstB] + pstA + pstC + pstS_1/pstS_2 (relation type not given).
- Tungstate is linked to the complex of RSUY_08290 [tupC] + modB_1 + RSUY_24020 [tupA] (relation type not given).
- Nitrate/Nitrite/Cyanate is linked to the complex of cmpD_3 + cmpB_2 + nrtA (relation type not given).
- Alkanesulfonate is linked to the complex of cmpD_2/cmpD_4/RSUY_17800 [ssuB] + ssuC_1/ssuC_2/ssuC_3 + ssuA_1 group (ssuA_1, ssuA_2, ssuA_3, RSUY_00970 [ssuA], RSUY_36660 [ssuA]) (relation type not given).
- L-Glutamate/L-Aspartate is linked to the complex of glnQ_3 + glnM_2 + gltK + gltI_1/gltI_3/gltI_5 (relation type not given).
- Lipo-oligosaccharide is linked to the complex of drrA_2 + yadH_2 (relation type not given).
- Fe3+ is linked to the complex of RSUY_05320 [afuC]/RSUY_39890 [afuC] + cysW_1/cysW_3 + RSUY_05340 [afuA]/RSUY_05370 [afuA]/RSUY_39920 [afuA] (relation type not given).
- Molybdate is linked to the complex of RSUY_43350 [modC] + modB_2 + modA (relation type not given).
- Lipoprotein is linked to the complex of RSUY_15350 [lolD] + lolE (relation type not given).
- Lipopolysaccharide is linked to the complex of lptB_4 + lptG + lptF (relation type not given).
- Betaine/Choline/L-Proline is linked to opuBB (relation type not given).
- L-Valine/L-Leucine/L-Isoleucine is linked to the complex of livF_1 group (livF_1, livF_2, livF_3, livF_5, livF_6, livF_7, livF_8) + tcyC_1 group (tcyC_1, lptB_1, lptB_2, lptB_3, lptB_5, lptB_6, RSUY_44560 [livG]) + livH_5 group (livH_5, RSUY_01500 [livM], RSUY_12080 [livM], RSUY_20080 [livM], RSUY_32250 [livM], RSUY_44550 [livM]) + livH_1 group (livH_1, livH_2, livH_3, livH_6, livH_7, livH_8, livH_9) + braC_1 group (braC_1, braC_3, braC_4, braC_5, braC_6, braC_7, livK, RSUY_01480 [livK], RSUY_01610 [livK], RSUY_12110 [livK], RSUY_25070 [livK], RSUY_44530 [livK]) (relation type not given).
- D-Methionine is linked to the complex of RSUY_13390 [metN] + metI + metQ_1/metQ_2 (relation type not given).
- Urea is linked to the complex of livF_4 + cbiO + RSUY_23470 [urtC] + livH_4 + amiC (relation type not given).
- Glutathione is linked to the complex of gsiA_2 + gsiD_1 + gsiC_1 + gsiB_1 (relation type not given).
- Phospholipid is linked to the complex of RSUY_05090 [mlaF]/RSUY_29640 [mlaF] + mlaE_1/mlaE_2 + mlaC + mlaD/RSUY_29630 [mlaD] + RSUY_05140 [mlaB] (relation type not given).
- Adenosine/Inosine/Uridine is linked to the complex of RSUY_12800 [bmpA] + RSUY_12810 [nupC] + RSUY_12830 [nupA] + RSUY_12820 [nupB] (relation type not given).
- D-Xylose is linked to the complex of RSUY_47240 [xylG] + xylH + xylF (relation type not given).
- AI-2/D-Ribose/D-Xylose is linked to the complex of RSUY_14360 [rbsA] + rbsC_1 + alsB/RSUY_41990 [rbsB] (relation type not given).
- sn-Glycerol 3-phosphate is linked to the complex of RSUY_17020 [ugpC] + lacG + ugpA + ugpB (relation type not given).
- myo-Inositol is linked to the complex of RSUY_16760 [inositol transport system ATP-binding protein] + rbsC_2 + mglB (relation type not given).
- Glycerol is linked to the complex of RSUY_04150 [glpS] + sugB + RSUY_04100 [glpV] + RSUY_04140 [glpT] (relation type not given).

[Genes]
- tcyC_1 (RSUY_01460): L-cystine import ATP-binding protein TcyC [K01995]
- lptB_1 (RSUY_12090): Lipopolysaccharide export system ATP-binding protein LptB [K01995]
- lptB_2 (RSUY_20070): Lipopolysaccharide export system ATP-binding protein LptB [K01995]
- lptB_3 (RSUY_25180): Lipopolysaccharide export system ATP-binding protein LptB [K01995]
- lptB_5 (RSUY_32260): Lipopolysaccharide export system ATP-binding protein LptB [K01995]
- lptB_6 (RSUY_39070): Lipopolysaccharide export system ATP-binding protein LptB [K01995]
- RSUY_44560: Sulfate/thiosulfate import ATP-binding protein CysA [K01995]
- livF_1 (RSUY_01470): High-affinity branched-chain amino acid transport ATP-binding protein LivF [K01996]
- livF_2 (RSUY_12100): High-affinity branched-chain amino acid transport ATP-binding protein LivF [K01996]
- livF_3 (RSUY_20060): High-affinity branched-chain amino acid transport ATP-binding protein LivF [K01996]
- livF_5 (RSUY_25170): High-affinity branched-chain amino acid transport ATP-binding protein LivF [K01996]
- livF_6 (RSUY_32270): High-affinity branched-chain amino acid transport ATP-binding protein LivF [K01996]
- livF_7 (RSUY_39080): High-affinity branched-chain amino acid transport ATP-binding protein LivF [K01996]
- livF_8 (RSUY_44570): High-affinity branched-chain amino acid transport ATP-binding protein LivF [K01996]
- livH_1 (RSUY_01490): High-affinity branched-chain amino acid transport system permease protein LivH [K01997]
- livH_2 (RSUY_12070): High-affinity branched-chain amino acid transport system permease protein LivH [K01997]
- livH_3 (RSUY_20090): High-affinity branched-chain amino acid transport system permease protein LivH [K01997]
- livH_6 (RSUY_25200): High-affinity branched-chain amino acid transport system permease protein LivH [K01997]
- livH_7 (RSUY_32240): High-affinity branched-chain amino acid transport system permease protein LivH [K01997]
- livH_8 (RSUY_39060): High-affinity branched-chain amino acid transport system permease protein LivH [K01997]
- livH_9 (RSUY_44540): High-affinity branched-chain amino acid transport system permease protein LivH [K01997]
- RSUY_01500: leucine/isoleucine/valine transporter permease subunit [K01998]
- RSUY_12080: leucine/isoleucine/valine transporter permease subunit [K01998]
- RSUY_20080: leucine/isoleucine/valine transporter permease subunit [K01998]
- livH_5 (RSUY_25190): High-affinity branched-chain amino acid transport system permease protein LivH [K01998]
- RSUY_32250: leucine/isoleucine/valine transporter permease subunit [K01998]
- RSUY_44550: leucine/isoleucine/valine transporter permease subunit [K01998]
- RSUY_01480: Receptor family ligand binding region [K01999]
- RSUY_01610: hypothetical protein [K01999]
- braC_1 (RSUY_01910): Leucine-, isoleucine-, valine-, threonine-, and alanine-binding protein precursor [K01999]
- RSUY_12110: hypothetical protein [K01999]
- braC_3 (RSUY_20100): Leucine-, isoleucine-, valine-, threonine-, and alanine-binding protein precursor [K01999]
- braC_4 (RSUY_23780): Leucine-, isoleucine-, valine-, threonine-, and alanine-binding protein precursor [K01999]
- RSUY_25070: hypothetical protein [K01999]
- braC_5 (RSUY_25210): Leucine-, isoleucine-, valine-, threonine-, and alanine-binding protein precursor [K01999]
- braC_6 (RSUY_29750): Leucine-, isoleucine-, valine-, threonine-, and alanine-binding protein precursor [K01999]
- braC_7 (RSUY_32230): Leucine-, isoleucine-, valine-, threonine-, and alanine-binding protein precursor [K01999]
- RSUY_44530: hypothetical protein [K01999]
- livK (RSUY_45700): Leucine-specific-binding protein precursor [K01999]
- RSUY_05320: Spermidine/putrescine import ATP-binding protein PotA [K02010; EC 7.2.2.7]
- RSUY_39890: Sulfate/thiosulfate import ATP-binding protein CysA [K02010; EC 7.2.2.7]
- cysW_1 (RSUY_05330): Sulfate transport system permease protein CysW [K02011]
- cysW_3 (RSUY_39900): Sulfate transport system permease protein CysW [K02011]
- RSUY_05340: Bacterial extracellular solute-binding protein [K02012]
- RSUY_05370: Bacterial extracellular solute-binding protein [K02012]
- RSUY_39920: putative binding protein component of ABC iron transporter precursor [K02012]
- RSUY_43350: Sulfate/thiosulfate import ATP-binding protein CysA [K02017; EC 7.3.2.5]
- modB_2 (RSUY_43340): Molybdenum transport system permease protein ModB [K02018]
- modA (RSUY_32800): Molybdate-binding periplasmic protein precursor [K02020]
- RSUY_21920: Phosphate import ATP-binding protein PstB [K02036; EC 7.3.2.1]
- pstC (RSUY_21940): Phosphate transport system permease protein PstC [K02037]
- pstA (RSUY_21930): Phosphate transport system permease protein PstA [K02038]
- pstS_1 (RSUY_01800): Phosphate-binding protein PstS precursor [K02040]
- pstS_2 (RSUY_21950): Phosphate-binding protein PstS precursor [K02040]
- RSUY_17860: Sulfate/thiosulfate import ATP-binding protein CysA [K02045; EC 7.3.2.3]
- cysT (RSUY_17840): Sulfate transport system permease protein CysT [K02046]
- cysW_2 (RSUY_17850): Sulfate transport system permease protein CysW [K02047]
- RSUY_05090: putative ABC transporter ATP-binding protein [K02065]
- RSUY_29640: putative ABC transporter ATP-binding protein [K02065]
- mlaE_1 (RSUY_05100): putative phospholipid ABC transporter permease protein MlaE [K02066]
- mlaE_2 (RSUY_29650): putative phospholipid ABC transporter permease protein MlaE [K02066]
- mlaD (RSUY_05110): putative phospholipid ABC transporter-binding protein MlaD [K02067]
- RSUY_29630: mce related protein [K02067]
- RSUY_13390: Methionine import ATP-binding protein MetN [K02071]
- metI (RSUY_13400): D-methionine transport system permease protein MetI [K02072]
- metQ_1 (RSUY_01050): D-methionine-binding lipoprotein MetQ precursor [K02073]
- metQ_2 (RSUY_13410): D-methionine-binding lipoprotein MetQ precursor [K02073]
- bacA (RSUY_28130): Vitamin B12 transport ATP-binding protein BacA [K02471]
- RSUY_24020: PBP superfamily domain protein [K05772]
- modB_1 (RSUY_08300): Molybdenum transport system permease protein ModB [K05773]
- ugpB (RSUY_16980): sn-glycerol-3-phosphate-binding periplasmic protein UgpB precursor [K05813]
- ugpA (RSUY_17000): sn-glycerol-3-phosphate transport system permease protein UgpA [K05814]
- lacG (RSUY_17010): Lactose transport system permease protein LacG [K05815]
- RSUY_17020: sn-glycerol-3-phosphate import ATP-binding protein UgpC [K05816; EC 7.6.2.10]
- opuBB (RSUY_25840): Choline transport system permease protein OpuBB [K05845, K05846]
- RSUY_08290: Cobalt import ATP-binding protein CbiO [K06857; EC 7.3.2.6]
- lptB_4 (RSUY_28650): Lipopolysaccharide export system ATP-binding protein LptB [K06861; EC 7.5.2.5]
- lptF (RSUY_24950): Lipopolysaccharide export system permease protein LptF [K07091]
- RSUY_05140: STAS domain protein [K07122]
- mlaC (RSUY_05130): putative phospholipid-binding protein MlaC precursor [K07323]
- RSUY_12800: Purine-binding protein precursor [K07335]
- yadH_2 (RSUY_22820): Inner membrane transport permease YadH [K09694]
- drrA_2 (RSUY_22810): Daunorubicin/doxorubicin resistance ATP-binding protein DrrA [K09695]
- lolE (RSUY_15340): Lipoprotein-releasing system transmembrane protein LolE [K09808]
- RSUY_15350: Lipoprotein-releasing system ATP-binding protein LolD [K09810; EC 7.6.2.-]
- gltI_1 (RSUY_11940): Glutamate/aspartate periplasmic-binding protein precursor [K10001]
- gltI_3 (RSUY_27880): Glutamate/aspartate periplasmic-binding protein precursor [K10001]
- gltI_5 (RSUY_31590): Glutamate/aspartate periplasmic-binding protein precursor [K10001]
- gltK (RSUY_27860): Glutamate/aspartate transport system permease protein GltK [K10002]
- glnM_2 (RSUY_27870): putative glutamine ABC transporter permease protein GlnM [K10003]
- glnQ_3 (RSUY_27850): Glutamine transport ATP-binding protein GlnQ [K10004; EC 7.4.2.1]
- alsB (RSUY_14370): D-allose-binding periplasmic protein precursor [K10439]
- RSUY_41990: hypothetical protein [K10439]
- rbsC_1 (RSUY_14350): Ribose transport system permease protein RbsC [K10440]
- RSUY_14360: Arabinose import ATP-binding protein AraG [K10441; EC 7.5.2.7]
- xylF (RSUY_47230): D-xylose-binding periplasmic protein precursor [K10543]
- xylH (RSUY_47250): Xylose transport system permease protein XylH [K10544]
- RSUY_47240: Xylose import ATP-binding protein XylG [K10545; EC 7.5.2.10]
- apxIB_1 (RSUY_33760): Toxin RTX-I translocation ATP-binding protein [K11004]
- RSUY_12570: Lipid A export ATP-binding/permease protein MsbA [K11085; EC 7.5.2.6]
- lptG (RSUY_24960): Lipopolysaccharide export system permease protein LptG [K11720]
- amiC (RSUY_23490): Aliphatic amidase expression-regulating protein [K11959]
- livH_4 (RSUY_23480): High-affinity branched-chain amino acid transport system permease protein LivH [K11960]
- RSUY_23470: leucine/isoleucine/valine transporter permease subunit [K11961]
- cbiO (RSUY_23460): Cobalt import ATP-binding protein CbiO [K11962]
- livF_4 (RSUY_23450): High-affinity branched-chain amino acid transport ATP-binding protein LivF [K11963]
- apxIB_2 (RSUY_43610): Toxin RTX-I translocation ATP-binding protein [K12541]
- gsiB_1 (RSUY_18150): Glutathione-binding protein GsiB precursor [K13889]
- gsiC_1 (RSUY_18160): Glutathione transport system permease protein GsiC [K13890]
- gsiD_1 (RSUY_18170): Glutathione transport system permease protein GsiD [K13891]
- gsiA_2 (RSUY_18140): Glutathione import ATP-binding protein GsiA [K13892]
- hbpA_1 (RSUY_15930): Heme-binding protein A precursor [K13893]
- yejB (RSUY_15940): Inner membrane ABC transporter permease protein YejB [K13894]
- yejE (RSUY_15950): Inner membrane ABC transporter permease protein YejE [K13895]
- gsiA_1 (RSUY_15960): Glutathione import ATP-binding protein GsiA [K13896]
- irtA (RSUY_41890): Iron import ATP-binding/permease protein IrtA [K14698; EC 7.-.-.-]
- RSUY_41880: Putative multidrug export ATP-binding/permease protein [K14699; EC 7.-.-.-]
- RSUY_00970: NMT1/THI5 like protein [K15553]
- ssuA_1 (RSUY_16250): Putative aliphatic sulfonates-binding protein precursor [K15553]
- ssuA_2 (RSUY_17760): Putative aliphatic sulfonates-binding protein precursor [K15553]
- ssuA_3 (RSUY_17770): Putative aliphatic sulfonates-binding protein precursor [K15553]
- RSUY_36660: hypothetical protein [K15553]
- ssuC_1 (RSUY_16270): Putative aliphatic sulfonates transport permease protein SsuC [K15554]
- ssuC_2 (RSUY_17790): Putative aliphatic sulfonates transport permease protein SsuC [K15554]
- ssuC_3 (RSUY_36670): Putative aliphatic sulfonates transport permease protein SsuC [K15554]
- cmpD_2 (RSUY_16260): Bicarbonate transport ATP-binding protein CmpD [K15555; EC 7.6.2.14]
- RSUY_17800: Aliphatic sulfonates import ATP-binding protein SsuB [K15555; EC 7.6.2.14]
- cmpD_4 (RSUY_36680): Bicarbonate transport ATP-binding protein CmpD [K15555; EC 7.6.2.14]
- nrtA (RSUY_28930): Nitrate transport protein NrtA precursor [K15576]
- cmpB_2 (RSUY_28940): Bicarbonate transport system permease protein CmpB [K15577]
- cmpD_3 (RSUY_28950): Bicarbonate transport ATP-binding protein CmpD [K15578; EC 7.3.2.4]
- mglB (RSUY_16750): D-galactose-binding periplasmic protein precursor [K17213]
- rbsC_2 (RSUY_16770): Ribose transport system permease protein RbsC [K17214]
- RSUY_16760: Ribose import ATP-binding protein RbsA [K17215]
- RSUY_04100: Bacterial extracellular solute-binding protein [K17321]
- sugB (RSUY_04120): Trehalose transport system permease protein SugB [K17323]
- RSUY_04150: sn-glycerol-3-phosphate import ATP-binding protein UgpC [K17324]
- RSUY_04140: sn-glycerol-3-phosphate import ATP-binding protein UgpC [K17325]
- sbp (RSUY_17740): Sulfate-binding protein precursor [K23163]
- RSUY_12820: Branched-chain amino acid transport system / permease component [K23535]
- RSUY_12810: Branched-chain amino acid transport system / permease component [K23536]
- RSUY_12830: Galactose/methyl galactoside import ATP-binding protein MglA [K23537]
- atm1 (RSUY_27910): ATM1-type heavy metal exporter [K24821]
